AGORA2 Escherichia coli DEC10C: Valine, leucine, and isoleucine metabolism
Organism: Escherichia coli DEC10C
33 reactions and 35 genes.

- 2 isobutyryl-CoA(4-) + O2 -> 2 2-Methylprop-2-enoyl-CoA + 2 H2O in the cytosol. acyl-CoA dehydrogenase (Isobutiryl-CoA) (EC 1.3.8.1), encoded by BD55_RS02620.
- L-leucine <-> (3R)-beta-Leucine in the cytosol. (2S)-alpha-Leucine 2,3-aminomutase, encoded by BD55_RS17590.
- (R)-2,3-Dihydroxy-3-methylbutanoate -> 3-methyl-2-oxobutanoate + H2O in the cytosol. dihydroxy-acid dehydratase (2,3-dihydroxy-3-methylbutanoate) (EC 4.2.1.9), encoded by 868182.3.401.peg.
- 3-Carboxy-3-hydroxy-4-methylpentanoate + CoA + H+ <-> 3-methyl-2-oxobutanoate + Acetyl-CoA + H2O in the cytosol. 3-methyl-2-oxobutanoate synthase (EC 2.3.3.13, 4.1.3.12), encoded by 868182.3.256.peg.
- 2-Oxoglutarate + L-valine <-> 3-methyl-2-oxobutanoate + L-glutamate in the cytosol. Valine Transaminase (EC 2.6.1.42, 2.6.1.6), encoded by 868182.3.400_18.peg.
- Pyruvate + L-valine <-> 3-methyl-2-oxobutanoate + L-alanine in the cytosol. Valine-pyruvate aminotransferase, reversible (EC 2.6.1.66), encoded by 868182.3.5409.peg.
- 2-Oxoglutarate + L-isoleucine <-> 3-methyl-2-oxopentanoate + L-glutamate in the cytosol. Isoleucine Transaminase (EC 2.6.1.42), encoded by 868182.3.400_18.peg.
- 3-methyl-2-oxopentanoate + CoA + NAD+ -> 2-methylbutanoyl-CoA(4-) + CO2 + NADH in the cytosol. 2-oxoisovalerate dehydrogenase (acylating; 3-methyl-2-oxopentanoate) (EC 1.2.1.25), no gene assigned.
- 2 2-methylbutanoyl-CoA(4-) + O2 -> 2 2-methylcrotonoyl-CoA(4-) + 2 H2O in the cytosol. (S)-2-methylbutanoyl-CoA:oxygen 2,3-oxidoreductase (EC 1.3.8.1), encoded by BD55_RS02620.
- 2-Oxoglutarate + L-leucine <-> 4-methyl-2-oxopentanoate + L-glutamate in the cytosol. Leucine Transaminase (EC 2.6.1.42, 2.6.1.6, 2.6.1.67), encoded by 868182.3.400_18.peg.
- 4-methyl-2-oxopentanoate + CoA + NAD+ <-> CO2 + Isovaleryl-CoA + NADH in the cytosol. 2-oxoisovalerate dehydrogenase (acylating; 4-methyl-2-oxopentaoate) (EC 1.2.1.25), no gene assigned.
- 3-hydroxy-2-methylpropanoate + NAD+ -> 2-methyl-3-oxopropanoate + H+ + NADH in the cytosol. 3 hydroxyisobutyrate dehydrogenase (EC 1.1.1.31), encoded by BD55_RS02505 or BD55_RS17955.
- D-erythro-3-Methylmalate + NAD+ -> 2-Oxobutanoate + CO2 + NADH in the cytosol. (2R,3S)-3-methylmalate:NAD+ oxidoreductase, encoded by 868182.3.255.peg.
- 2-Oxobutanoate + Hydroxy ethyl Thiamin diphosphate <-> (S)-2-Aceto-2-hydroxybutanoate + Thiamine diphosphate in the cytosol. (S)-2-Aceto-2-hydroxybutanoate pyruvate-lyase (carboxylating) (EC 2.2.1.6), encoded by 868182.3.261_6.peg or 868182.3.262_7.peg or 868182.3.398_6.peg or 868182.3.399_7.peg or 868182.3.5281_6.peg or 868182.3.5282_7.peg.
- (S)-2-Aceto-2-hydroxybutanoate <-> (R)-3-Hydroxy-3-methyl-2-oxopentanoate in the cytosol. (S)-2-Aceto-2-hydroxybutanoate isomerase (EC 1.1.1.86, 5.4.99.3), encoded by (WP_000024951.1 or BD55_RS02125) or (BD55_RS02125 or WP_000024951.1).
- (R)-2,3-Dihydroxy-3-methylpentanoate + NADP+ <-> (R)-3-Hydroxy-3-methyl-2-oxopentanoate + H+ + NADPH in the cytosol. (R)-2,3-Dihydroxy-3-methylpentanoate:NADP+ oxidoreductase (EC 1.1.1.86), encoded by (WP_000024951.1 or BD55_RS02125) or (BD55_RS02125 or WP_000024951.1).
- (S)-2-Aceto-2-hydroxybutanoate + H+ + NADPH <-> (R)-2,3-Dihydroxy-3-methylpentanoate + NADP+ in the cytosol. ketol-acid reductoisomerase (2-Acetolactate) (EC 1.1.1.86), encoded by 868182.3.404.peg.
- (R)-2,3-Dihydroxy-3-methylpentanoate -> 3-methyl-2-oxopentanoate + H2O in the cytosol. Dihydroxy-acid dehydratase (2,3-dihydroxy-3-methylpentanoate) (EC 4.2.1.9), encoded by 868182.3.401.peg.
- H+ + Pyruvate + Thiamine diphosphate -> CO2 + Hydroxy ethyl Thiamin diphosphate in the cytosol. pyruvatethiamin diphosphate acetaldehydetransferase (EC 2.2.1.6), encoded by ((BD55_RS26345 or BD55_RS01375 or BD55_RS02095) and (BD55_RS01380 or BD55_RS26350 or BD55_RS02100 or WP_001252744.1)) or (WP_000003820.1 or BD55_RS01565) or WP_000168497.1.
- (S)-2-Acetolactate + Thiamine diphosphate <-> Hydroxy ethyl Thiamin diphosphate + Pyruvate in the cytosol. 2-Acetolactate pyruvate-lyase (carboxylating) (EC 2.2.1.6), encoded by 868182.3.261_6.peg or 868182.3.262_7.peg or 868182.3.398_6.peg or 868182.3.399_7.peg or 868182.3.5281_6.peg or 868182.3.5282_7.peg.
- H+ + 2 Pyruvate -> (S)-2-Acetolactate + CO2 in the cytosol. acetolactate synthase (EC 2.2.1.6), encoded by WP_000168497.1.
- (S)-2-Acetolactate <-> 2-Oxo-3-hydroxyisovalerate in the cytosol. (S)-2-Acetolactate isomerase (EC 5.4.99.3, 1.1.1.86), encoded by 868182.3.404.peg.
- (R)-2,3-Dihydroxy-3-methylbutanoate + NADP+ <-> 2-Oxo-3-hydroxyisovalerate + H+ + NADPH in the cytosol. ketol-acid reductoisomerase (2,3-dihydroxy-3-methylbutanoate) (EC 1.1.1.86), encoded by 868182.3.404.peg.
- (R)-2,3-Dihydroxy-3-methylbutanoate + NADP+ <-> (S)-2-Acetolactate + H+ + NADPH in the cytosol. ketol-acid reductoisomerase (2,3-dihydroxy-3-methylbutanoate) (EC 1.1.1.86), encoded by 868182.3.404.peg.
- S-Acetyldihydrolipoamide + Thiamine diphosphate -> Hydroxy ethyl Thiamin diphosphate + lipoamide in the cytosol. Lipoamide synthase (EC 1.2.4.1), encoded by BD55_RS01565 or WP_000003820.1.
- 3-Carboxy-2-hydroxy-4-methylpentanoate + NAD+ <-> 3-Carboxy-4-methyl-2-oxopentanoate + H+ + NADH in the cytosol. 3-isopropylmalate dehydrogenase (EC 1.1.1.85), encoded by 868182.3.255.peg.
- 3-Carboxy-4-methyl-2-oxopentanoate + H+ -> 4-methyl-2-oxopentanoate + CO2 in the cytosol. 2-Oxo-4-methyl-3-carboxypentanoate decarboxylation (EC 1.1.1.85), no gene assigned.
- 3-Carboxy-2-hydroxy-4-methylpentanoate <-> 2-Isopropylmaleate + H2O in the cytosol. 3-isopropylmalate dehydratase (EC 4.2.1.33), encoded by 868182.3.253_16.peg or 868182.3.254_15.peg.
- 2-Isopropylmaleate + H2O <-> 3-Carboxy-3-hydroxy-4-methylpentanoate in the cytosol. 2-isopropylmalate hydratase (EC 4.2.1.33), encoded by 868182.3.253_16.peg or 868182.3.254_15.peg.
- 2-methylacetoacetyl-CoA(4-) + CoA -> Acetyl-CoA + Propanoyl-CoA in the cytosol. 2-Methylacetyl-CoA thiolase (EC 2.3.1.16), encoded by BD55_RS17960 or BD55_RS02500.
- H+ + (S)-methylmalonyl-CoA(5-) -> CO2 + Propanoyl-CoA in the cytosol. Methylmalonyl Coenzyme A Decarboxylase (EC 4.1.1.9), encoded by BD55_RS21615 or WP_000122080.1.
- L-erythro-3-Methylmalyl-CoA <-> H2O + H+ + Mesaconyl-CoA in the cytosol. (2R,3S)-2-methylmalyl-CoA hydro-lyase (2-methylfumaryl-CoA-forming), encoded by BD55_RS02505 or BD55_RS17955.
- H+ + L-valine <-> CO2 + Isobutylamine in the cytosol. L-Valine carboxy-lyase, encoded by WP_001020970.1.